A KEGG organism pathway
Organism: Luteolibacter sp. Populi (Prokaryotes > Bacteria > Verrucomicrobiota > Luteolibacter)
Projected from a reference pathway through KEGG orthologs, so not all of it need apply to this organism.
Only part of this genome's gene assignments is listed here.

## Reaction sequence 1 (genes listed for only part of it)
(1) D-Glyceraldehyde 3-phosphate + Pyruvate <=> 1-Deoxy-D-xylulose 5-phosphate. Pyruvate + D-Glyceraldehyde 3-phosphate <=> 1-Deoxy-D-xylulose 5-phosphate + CO2 (R05636, EC 2.2.1.7). Catalysed by 1-deoxy-D-xylulose-5-phosphate synthase: dxs (ABWK72_11435).
(2) 1-Deoxy-D-xylulose 5-phosphate => 2-C-Methyl-D-erythritol 4-phosphate. Reaction R05688.
(3) 2-C-Methyl-D-erythritol 4-phosphate => 4-(Cytidine 5'-diphospho)-2-C-methyl-D-erythritol. 2-C-Methyl-D-erythritol 4-phosphate + CTP <=> 4-(Cytidine 5'-diphospho)-2-C-methyl-D-erythritol + Diphosphate (R05633, EC 2.7.7.60). Catalysed by 2-C-methyl-D-erythritol 4-phosphate cytidylyltransferase: ispD (ABWK72_03950).
(4) 4-(Cytidine 5'-diphospho)-2-C-methyl-D-erythritol => 2-Phospho-4-(cytidine 5'-diphospho)-2-C-methyl-D-erythritol. 4-(Cytidine 5'-diphospho)-2-C-methyl-D-erythritol + ATP <=> 2-Phospho-4-(cytidine 5'-diphospho)-2-C-methyl-D-erythritol + ADP (R05634, EC 2.7.1.148). Catalysed by 4-diphosphocytidyl-2-C-methyl-D-erythritol kinase: ispE (ABWK72_26665).
(5) 2-Phospho-4-(cytidine 5'-diphospho)-2-C-methyl-D-erythritol => 2-C-Methyl-D-erythritol 2,4-cyclodiphosphate. 2-Phospho-4-(cytidine 5'-diphospho)-2-C-methyl-D-erythritol <=> 2-C-Methyl-D-erythritol 2,4-cyclodiphosphate + CMP (R05637, EC 4.6.1.12). Catalysed by 2-C-methyl-D-erythritol 2,4-cyclodiphosphate synthase: ispF (ABWK72_12975).
(6) 2-C-Methyl-D-erythritol 2,4-cyclodiphosphate => 1-Hydroxy-2-methyl-2-butenyl 4-diphosphate. 2-C-Methyl-D-erythritol 2,4-cyclodiphosphate + 2 Reduced ferredoxin <=> 1-Hydroxy-2-methyl-2-butenyl 4-diphosphate + H2O + 2 Oxidized ferredoxin (R08689, EC 1.17.7.1). Catalysed by (E)-4-hydroxy-3-methylbut-2-enyl-diphosphate synthase: ispG (ABWK72_16640). Alternatively: 1-Hydroxy-2-methyl-2-butenyl 4-diphosphate + H2O + Oxidized flavodoxin <=> 2-C-Methyl-D-erythritol 2,4-cyclodiphosphate + Reduced flavodoxin (R10859, EC 1.17.7.3). Catalysed by (E)-4-hydroxy-3-methylbut-2-enyl-diphosphate synthase: ispG.
(7) 1-Hydroxy-2-methyl-2-butenyl 4-diphosphate => Isopentenyl diphosphate. Reaction R05884.
(8) Isopentenyl diphosphate <=> Dimethylallyl diphosphate. Reaction R01123.

Name of this pathway: Terpenoid backbone biosynthesis - Luteolibacter sp. Populi
KEGG pathway lup00900
Class: Metabolism > Metabolism of terpenoids and polyketides

Terpenoids, also known as isoprenoids, are a large class of natural products consisting of isoprene (C5) units. There are two biosynthetic pathways, the mevalonate pathway and the non-mevalonate pathway or the MEP/DOXP pathway, for the terpenoid building blocks: isopentenyl diphosphate (IPP) and dimethylallyl diphosphate (DMAPP). The action of prenyltransferases then generates higher-order building blocks: geranyl diphosphate (GPP), farsenyl diphosphate (FPP), and geranylgeranyl diphosphate (GGPP), which are the precursors of monoterpenoids (C10), sesquiterpenoids (C15), and diterpenoids (C20), respectively. Condensation of these building blocks gives rise to the precursors of sterols (C30) and carotenoids (C40). The MEP/DOXP pathway is absent in higher animals and fungi, but in green plants the MEP/DOXP and mevalonate pathways co-exist in separate cellular compartments. The MEP/DOXP pathway, operating in the plastids, is responsible for the formation of essential oil monoterpenes and linalyl acetate, some sesquiterpenes, diterpenes, and carotenoids and phytol. The mevalonate pathway, operating in the cytosol, gives rise to triterpenes, sterols, and most sesquiterpenes.
